SRR9220682.asm1 (Gibbons-Lab/2021_microbiome_course_data): Pyrimidine metabolism
Organism: an organism or community that the file does not name
19 reactions and 9 genes.
The model file names no subsystems; reactions are grouped by the subsystem or pathway that their identifiers have in BiGG, VMH, KEGG or MetaCyc, so a group may be only a fragment of its pathway.

reaction | equation | compartment | EC | gene rule | PMID
DATCY: DATP:cytidine 5'-phosphotransferase | Cytidine + DATP → CMP + DADP + H+ | cytosol | 2.7.1.48 | k141_112_89 | -
DATUP: DATP:uridine 5'-phosphotransferase | DATP + Uridine → DADP + H+ + UMP | cytosol | 2.7.1.48 | k141_112_89 | -
DCMPDA: DCMP deaminase | DCMP + H2O + H+ → DUMP + Ammonium | cytosol | 3.5.4.12 | k141_17_92 or k141_42_208 | -
DCTCP: DCTP:cytidine 5'-phosphotransferase | Cytidine + DCTP → CMP + DCDP + H+ | cytosol | 2.7.1.48 | k141_112_89 | -
DCTUP: DCTP:uridine 5'-phosphotransferase | DCTP + Uridine → DCDP + H+ + UMP | cytosol | 2.7.1.48 | k141_112_89 | -
DGTCY: DGTP:cytidine 5'-phosphotransferase | Cytidine + DGTP → CMP + DGDP + H+ | cytosol | 2.7.1.48 | k141_112_89 | -
DGTUP: DGTP:uridine 5'-phosphotransferase | DGTP + Uridine → DGDP + H+ + UMP | cytosol | 2.7.1.48 | k141_112_89 | -
DHPD: Dihydropyrimidinase | 5,6-dihydrouracil + H2O → N-Carbamoyl-beta-alanine + H+ | cytosol | 3.5.2.2 | k141_112_183 or k141_41_2 | -
BUPN: Beta-ureidopropionase | N-Carbamoyl-beta-alanine + H2O + 2 H+ → Beta-Alanine + CO2 + Ammonium | cytosol | 3.5.1.6 | k141_31_36 | -
DTTGY: DTTP:cytidine 5'-phosphotransferase | Cytidine + DTTP → CMP + DTDP + H+ | cytosol | 2.7.1.48 | k141_112_89 | -
DTTUP: DTTP:uridine 5'-phosphotransferase | DTTP + Uridine → DTDP + H+ + UMP | cytosol | 2.7.1.48 | k141_112_89 | -
DUTCP: DUTP:cytidine 5'-phosphotransferase | Cytidine + DUTP ⇌ CMP + DUDP + H+ | cytosol | 2.7.1.48 | k141_112_89 | -
DUTUP: DUTP:uridine 5'-phosphotransferase | DUTP + Uridine → DUDP + H+ + UMP | cytosol | 2.7.1.48 | k141_112_89 | -
NTP7: Nucleoside-triphosphatase (UTP) | H2O + UTP → H+ + Phosphate + UDP | cytosol | 3.1.3.2, 3.6.1.15, 3.6.1.39, 3.6.1.5 | k141_18_16 | -
UTCY: UTP:cytidine 5'-phosphotransferase | Cytidine + UTP → CMP + H+ + UDP | cytosol | 2.7.1.48 | k141_112_89 | -
UTUP: UTP:uridine 5'-phosphotransferase | Uridine + UTP → H+ + UDP + UMP | cytosol | 2.7.1.48 | k141_112_89 | -
ITCY: ITP:cytidine 5'-phosphotransferase | Cytidine + ITP → CMP + H+ + IDP | cytosol | 2.7.1.48 | k141_112_89 or k141_31_112 | -
PYK5: Pyruvate kinase(5) | H+ + IDP + Phosphoenolpyruvate → ITP + Pyruvate | cytosol | 2.7.1.40 | k141_60_55 | -
URIK3: Uridine kinase (ITP:Uridine) | ITP + Uridine → H+ + IDP + UMP | cytosol | 2.7.1.48 | k141_112_89 or k141_31_112 | -

Genes: k141_31_36, k141_112_89, k141_17_92, k141_42_208, k141_112_183, k141_41_2, k141_31_112, k141_18_16, k141_60_55